One subsystem of blankName (saracardoso/Metabolic_Models), a genome-scale metabolic model of Homo sapiens: 52 reactions and 48 genes.

- AKG + valine -> 3-methyl-2-oxobutyrate + glutamate in the cytosol. MAR03747 (EC 2.6.1.42), encoded by BCAT1.
- 3-methyl-2-oxobutyrate + H+ + NADH <-> NAD+ + 2-Hydroxy-Isovalerate in the cytosol. Formation of 2-Hydroxy-Isovalerate (EC 1.1.1.27), encoded by (LDHB and LDHA) or LDHB or LDHA or UEVLD or LDHC or LDHAL6A or LDHAL6B. PMID 1429566.
- AKG + isoleucine -> 2-oxo-3-methylvalerate + glutamate in the cytosol. MAR03777 (EC 2.6.1.42), encoded by BCAT1.
- 2-oxo-3-methylvalerate + H+ + NADH <-> NAD+ + 2-Hydroxy-3-Methyl-Valerate in the cytosol. Formation of 2-Hydroxy-3-Methyl-Valerate (EC 1.1.1.27), encoded by (LDHB and LDHA) or LDHB or LDHA or UEVLD or LDHC or LDHAL6A or LDHAL6B. PMID 1429566.
- 2-methyl-3-oxopropanoate + H2O + NAD+ -> 2 H+ + methylmalonate + NADH in the cytosol. MAR04797 (EC 1.2.1.3), encoded by ALDH3A2 or ALDH2 or ALDH1B1 or ALDH9A1 or ALDH7A1. PMID 10947204, 10989432, 1527093, 16683190, 8120000, 8155713, 8634152, 9787093.
- AKG + leucine -> 4-methyl-2-oxopentanoate + glutamate in the cytosol. MAR06923 (EC 2.6.1.42, 2.6.1.6), encoded by BCAT1.
- 4-methyl-2-oxopentanoate + O2 -> beta-hydroxy-beta-methylbutyrate + CO2 in the cytosol. MAR06924 (EC 1.13.11.-), encoded by ALOXE3 or ALOX12B or IDO2. PMID 11027593, 11027593, 11027593, 11027593.
- 3-methylcrotonyl-CoA + ubiquinol -> isovaleryl-CoA + ubiquinone in the mitochondria. MAR03769 (EC 1.3.8.4), encoded by IVD. PMID 3597357, 9214289. Closed in the default model.
- 3-methylcrotonyl-CoA + ATP + HCO3- -> 3-methylglutaconyl-CoA + ADP + H+ + Pi in the mitochondria. MAR03773 (EC 6.4.1.4), encoded by MCCC1 and MCCC2. PMID 11401427. Closed in the default model.
- 3-methylglutaconyl-CoA + H2O -> HMG-CoA in the mitochondria. MAR03775 (EC 4.2.1.18), encoded by AUH. PMID 3071703. Closed in the default model.
- 3-methylglutaconyl-CoA + H2O -> CoA + H+ + 3-Methyl-Glutaconate in the mitochondria. Formation of 3-Methyl-Glutaconate, no gene assigned. PMID 7603789. Closed in the default model.
- 2-methyl-3-oxopropanoate + H2O + O2 -> H+ + H2O2 + methylmalonate in the cytosol. MAR03790 (EC 1.2.3.1), encoded by AOX1. PMID 11569919, 16143537. Closed in the default model.
- glycine + phenylacetyl-CoA -> CoA + H+ + Phenylacetylglycine_phacgly in the cytosol. Glycine N-Acyltransferase, Phenylacetate (EC 2.3.1.13), no gene assigned. Closed in the default model.
- H2O + HMG-CoA -> CoA + H+ + 3-Hydroxy-3-Methyl-Glutarate in the cytosol. Formation of 3-Hydroxy-3-Methyl-Glutarate, no gene assigned. PMID 11755680, 20470824.
- H+ + NADPH + 3-Methyl-Glutaconate -> NADP+ + 3-Methyl-Glutarate in the cytosol. Formation of 3-Methyl-Glutarate, no gene assigned. PMID 20882351, 21050883. Closed in the default model.
- H2O + 3-Hydroxyisovaleryl Coenzyme A -> CoA + H+ + 3-Hydroxyisovaleric Acid in the mitochondria. Formation of 3-Hydroxy-Isovalerate, no gene assigned. PMID 4684367, 7116632. Closed in the default model.
- 2-methylacetoacetyl-CoA + CoA -> acetyl-CoA + propanoyl-CoA in the mitochondria. MAR03206 (EC 2.3.1.16), encoded by HADHA and HADHB and ACAA2. PMID 10064897, 1121274, 15043762, 2575092, 6378901, 7958339.
- acetyl-CoA + isoleucine -> CoA + H+ + Acetyl Isoleucine (Chemspider Id: 9964364) in the mitochondria. Acetylation of Isoleucine, no gene assigned. PMID 24816252. Closed in the default model.
- acetyl-CoA + leucine -> CoA + H+ + N-Acetylleucine in the mitochondria. Acetylation of Leucine, no gene assigned. PMID 24816252. Closed in the default model.
- ATP + HCO3- + propanoyl-CoA -> ADP + H+ + methylmalonyl-CoA + Pi in the mitochondria. MAR03208 (EC 6.4.1.3), encoded by PCCB and PCCA. PMID 2740237, 6765947.
- methylmalonyl-CoA -> (R)-methylmalonyl-CoA in the mitochondria. MAR03213 (EC 5.1.99.1), encoded by MCEE. PMID 11481338, 2862845, 3071715, 13934211, 11481338.
- (R)-methylmalonyl-CoA -> succinyl-CoA in the mitochondria. MAR03215 (EC 5.4.99.2), encoded by MMUT. PMID 2453061, 6124211, 9285782.
- H+ + methylmalonyl-CoA -> CO2 + propanoyl-CoA in the mitochondria. MAR08787 (EC 4.1.1.9), encoded by MLYCD.
- propanoyl-CoA + ubiquinone -> acrylyl-CoA + ubiquinol in the mitochondria. MAR03211 (EC 1.3.8.7), encoded by ACADM. PMID 10502673, 3597357, 4062874.
- AMP + H+ + propanoyl-CoA <-> CoA + propinol adenylate in the mitochondria. MAR03796 (EC 6.2.1.1, 6.2.1.17), encoded by ACSS3 or ACSS2 or ACSS1. PMID 10843999, 1924964, 2009071, 2884217, 7341659.
- H2O + methylmalonyl-CoA <-> CoA + H+ + methylmalonate in the mitochondria. (S)-Methylmalonyl Coenzyme A Hydrolase (EC 3.1.2.17), no gene assigned. PMID 3071714, 6885824.
- CoA + H+ + methylmalonate -> (R)-methylmalonyl-CoA + H2O in the mitochondria. MAR03763 (EC 3.1.2.17, 1.2.1.18), encoded by ALDH6A1. PMID 3071714, 6885824.
- AKG + valine -> 3-methyl-2-oxobutyrate + glutamate in the mitochondria. MAR03744 (EC 2.6.1.42), encoded by BCAT2. PMID 12234469, 12504794, 8938168, 9681479, 974100.
- 3-methyl-2-oxobutyrate + CoA + NAD+ -> CO2 + isobutyryl-CoA + NADH in the mitochondria. MAR03748 (EC 1.2.1.25), encoded by BCKDHB and TMEM91 and BCKDHA. Closed in the default model.
- CoA + S-(2-methylpropanoyl)-dihydrolipoamide <-> dihydrolipoamide + isobutyryl-CoA in the mitochondria. MAR06417 (EC 2.3.1.168), encoded by DBT. PMID 9665099, 2699399, 9665099, 2699399.
- isobutyryl-CoA + ubiquinone -> methacrylyl-CoA + ubiquinol in the mitochondria. MAR03751 (EC 1.3.8.1, 1.3.99.12), encoded by ACADS or ACADSB. PMID 12855692, 6401712, 6874697, 3597357. Closed in the default model.
- H2O + methacrylyl-CoA -> 3-hydroxyisobutyryl-CoA in the mitochondria. MAR03753 (EC 4.2.1.17), encoded by HADHA and EHHADH and ECHS1. PMID 10671535, 12467702.
- 3-hydroxyisobutyryl-CoA + H2O -> 3-hydroxyisobutyrate + CoA + H+ in the mitochondria. MAR03755 (EC 3.1.2.4), encoded by HIBCH. PMID 11580916, 8188708.
- 3-hydroxyisobutyrate + NAD+ -> 2-methyl-3-oxopropanoate + H+ + NADH in the mitochondria. MAR03757 (EC 1.1.1.31, 1.1.1.35), encoded by HSD17B10 or HIBADH or HADH. PMID 10329704, 10989433, 16466957, 16794601, 6773478, 8313870, 8687463.
- 2-methyl-3-oxopropanoate + CoA + NAD+ -> (R)-methylmalonyl-CoA + H+ + NADH in the mitochondria. MAR03761 (EC 1.2.1.18), encoded by ALDH6A1. PMID 10989432, 2768248.
- 2-methyl-3-oxopropanoate + CoA + NAD+ -> CO2 + NADH + propanoyl-CoA in the mitochondria. MAR03795 (EC 1.2.1.27), encoded by ALDH6A1. PMID 10989432, 1527093, 2768248, 8120000.
- 2-methyl-3-oxopropanoate + glutamate <-> AKG + L-3-amino-isobutanoate in the mitochondria. MAR08088 (EC 2.6.1.22), encoded by ABAT.
- AKG + isoleucine -> 2-oxo-3-methylvalerate + glutamate in the mitochondria. MAR03778 (EC 2.6.1.42), encoded by BCAT2. PMID 12234469, 12504794, 8938168, 9681479, 974100.
- 2-oxo-3-methylvalerate + H+ + lipoamide -> CO2 + S-(2-methylbutanoyl)-dihydrolipoamide in the mitochondria. MAR06419 (EC 1.2.4.4), encoded by BCKDHB and TMEM91 and BCKDHA. PMID 11839747, 12387880, 15576032.
- CoA + S-(2-methylbutanoyl)-dihydrolipoamide -> 2-methylbutyryl-CoA + dihydrolipoamide in the mitochondria. MAR06420 (EC 2.3.1.168), encoded by DBT. PMID 1943690.
- 2-methylbutyryl-CoA + ubiquinone -> tiglyl-CoA + ubiquinol in the mitochondria. MAR03783 (EC 1.3.8.1, 1.3.99.12), encoded by ACADS or ACADSB. PMID 6401712. Closed in the default model.
- H2O + tiglyl-CoA -> (S)-3-hydroxy-2-methylbutyryl-CoA in the mitochondria. MAR03785 (EC 4.2.1.17), encoded by HADHA and EHHADH and ECHS1. PMID 10671535, 12467702.
- (S)-3-hydroxy-2-methylbutyryl-CoA + NAD+ <-> 2-methylacetoacetyl-CoA + H+ + NADH in the mitochondria. MAR03823 (EC 1.1.1.178, 1.1.1.35), encoded by HSD17B10 or HADH. PMID 10329704, 7639524, 8687463.
- (S)-3-hydroxy-2-methylbutyryl-CoA + H2O -> CoA + H+ + 2-Methyl-3-Hydroxy-Butyrate in the mitochondria. Formation of 2-Methyl-3-Hydroxy-Butyrate, no gene assigned. PMID 10755375, 1861461, 8487503. Closed in the default model.
- 2-oxo-3-methylvalerate + CoA + NAD+ -> 2-methylbutyryl-CoA + CO2 + NADH in the mitochondria. MAR03780 (EC 1.2.1.25), encoded by BCKDHB and TMEM91 and BCKDHA. Closed in the default model.
- 2-methyl-3-oxopropanoate + glutamate <-> AKG + D-3-amino-isobutanoate in the mitochondria. MAR03792 (EC 2.6.1.22, 2.6.1.40), encoded by AGXT2 or ABAT. PMID 5773299.
- AKG + leucine -> 4-methyl-2-oxopentanoate + glutamate in the mitochondria. MAR03765 (EC 2.6.1.42, 2.6.1.6), encoded by BCAT2. PMID 12234469, 12504794, 8938168, 9681479, 974100.
- 4-methyl-2-oxopentanoate + H+ + lipoamide -> CO2 + S-(3-methylbutanoyl)-dihydrolipoamide in the mitochondria. MAR06421 (EC 1.2.4.4), encoded by BCKDHB and TMEM91 and BCKDHA. PMID 11839747, 12387880, 15576032.
- CoA + S-(3-methylbutanoyl)-dihydrolipoamide -> dihydrolipoamide + isovaleryl-CoA in the mitochondria. MAR06422 (EC 2.3.1.168), encoded by DBT. PMID 1943690.
- 4-methyl-2-oxopentanoate + CoA + NAD+ -> CO2 + isovaleryl-CoA + NADH in the mitochondria. MAR03767 (EC 1.2.1.25), encoded by BCKDHB and TMEM91 and BCKDHA. Closed in the default model.
- 2-methyl-3-oxopropanoate + H2O + NAD+ -> 2 H+ + methylmalonate + NADH in the mitochondria. MAR03759 (EC 1.2.1.3, 1.2.3.1), encoded by ALDH3A2 or ALDH2 or ALDH1B1 or AOX1 or ALDH9A1 or ALDH7A1. PMID 10947204, 10989432, 1527093, 16683190, 8120000, 8155713, 8634152, 9787093. Closed in the default model.
- 3-methyl-2-oxobutyrate + H+ + lipoamide -> CO2 + S-(2-methylpropanoyl)-dihydrolipoamide in the mitochondria. MAR06416 (EC 1.2.4.4), encoded by BCKDHB and TMEM91 and BCKDHA. PMID 11839747, 12387880, 15576032.

Genes: HADHA, HADHB, ACAA2, PCCB, PCCA, ACADM, MCEE, MMUT, BCAT1, BCAT2, HSD17B10, HIBADH, HADH, ALDH6A1, ALDH3A2, ALDH2, ALDH1B1, ALDH9A1, ALDH7A1, DBT, BCKDHB, TMEM91, BCKDHA, ALOXE3, ALOX12B, IDO2, ABAT, MLYCD, ACADS, ACADSB, EHHADH, ECHS1, HIBCH, AOX1, IVD, MCCC1, MCCC2, AUH, AGXT2, ACSS3, ACSS2, ACSS1, LDHB, LDHA, UEVLD, LDHC, LDHAL6A, LDHAL6B

Subsystem: Valine, leucine, and isoleucine metabolism